One subsystem of KBase model GCF_000217815.1, a genome-scale metabolic model of Pseudothermotoga thermarum DSM 5069: 11 reactions and 12 genes.
The model file names no subsystems; reactions are grouped by the subsystem or pathway that their identifiers have in BiGG, VMH, KEGG or MetaCyc, so a group may be only a fragment of its pathway.

1. L-Citrulline:L-aspartate ligase (AMP-forming), EC 6.3.4.5
   ATP + L-Aspartate + Citrulline <-> PPi + AMP + 2 H+ + L-Argininosuccinate  (cytosol)
   Genes: THETH_RS07780
   KEGG R01954

2. 2-(Nomega-L-arginino)succinate arginine-lyase (fumarate-forming), EC 4.3.2.1
   L-Argininosuccinate <-> L-Arginine + Fumarate  (cytosol)
   Genes: THETH_RS07785
   KEGG R01086

3. L-glutamine:D-fructose-6-phosphate isomerase (deaminating), EC 2.6.1.16
   L-Glutamine + D-fructose-6-phosphate <-> L-Glutamate + D-Glucosamine phosphate  (cytosol)
   Genes: THETH_RS07380 and THETH_RS00170
   KEGG R00768

4. L-Glutamate:NAD+ oxidoreductase (deaminating), EC 1.4.1.2, 1.4.1.3, 1.4.1.4
   H2O + NAD + L-Glutamate <-> NADH + NH3 + 2-Oxoglutarate + H+  (cytosol)
   Genes: THETH_RS06835 and THETH_RS06830
   KEGG R00243

5. L-Glutamate:NADP+ oxidoreductase (deaminating), EC 1.4.1.3, 1.4.1.4
   H2O + NADP + L-Glutamate <-> NADPH + NH3 + 2-Oxoglutarate + H+  (cytosol)
   Genes: THETH_RS06830 and THETH_RS06835
   KEGG R00248

6. L-Aspartate:2-oxoglutarate aminotransferase, EC 2.6.1.1
   2-Oxoglutarate + L-Aspartate <-> L-Glutamate + Oxaloacetate  (cytosol)
   Genes: THETH_RS06440 and THETH_RS04440
   KEGG R00355

7. L-Glutamate:ammonia ligase (ADP-forming), EC 6.3.1.2
   ATP + NH3 + L-Glutamate -> ADP + Phosphate + L-Glutamine + H+  (cytosol)
   Genes: THETH_RS08675
   KEGG R00253

8. L-Glutamine amidohydrolase, EC 3.5.1.2, 3.5.1.38, 6.3.5.4
   H2O + L-Glutamine -> NH3 + L-Glutamate  (cytosol)
   Genes: THETH_RS03375 and THETH_RS01805
   KEGG R00256

9. L-Glutamate:NADP+ oxidoreductase (transaminating), EC 1.4.1.13
   NADP + 2 L-Glutamate <-> NADPH + 2-Oxoglutarate + L-Glutamine + H+  (cytosol)
   Genes: THETH_RS04125
   KEGG R00114

10. L-aspartate:L-glutamine amido-ligase (AMP-forming), EC 6.3.5.4
   H2O + ATP + L-Aspartate + L-Glutamine -> PPi + AMP + L-Glutamate + 2 H+ + L-Asparagine  (cytosol)
   KEGG R00578

11. L-Alanine:2-oxoglutarate aminotransferase, EC 2.6.1.2
   Pyruvate + L-Glutamate -> 2-Oxoglutarate + L-Alanine  (cytosol)
   KEGG R00258

Genes: THETH_RS07785, THETH_RS07380, THETH_RS00170, THETH_RS06835, THETH_RS06830, THETH_RS08675, THETH_RS03375, THETH_RS01805, THETH_RS06440, THETH_RS04440, THETH_RS07780, THETH_RS04125

Subsystem: Alanine, aspartate and glutamate metabolism